A KEGG organism pathway
Organism: Staphylococcus haemolyticus Sh29/312/L2 (Prokaryotes > Bacteria > Bacilli > Staphylococcus)
The steps and any description are KEGG's general ones. This genome's genes are matched to them by orthology.

[Reaction sequence 1]
(1) GTP => 2,5-Diamino-6-(5-phospho-D-ribosylamino)pyrimidin-4(3H)-one. GTP + 4 H2O <=> Formate + 2,5-Diamino-6-(5-phospho-D-ribosylamino)pyrimidin-4(3H)-one + 2 Orthophosphate (R00425, EC 3.5.4.25). Catalysed by 3,4-dihydroxy 2-butanone 4-phosphate synthase / GTP cyclohydrolase II: ribA (ShL2_01038).
(2) 2,5-Diamino-6-(5-phospho-D-ribosylamino)pyrimidin-4(3H)-one => 5-Amino-6-(5'-phosphoribosylamino)uracil. 2,5-Diamino-6-(5-phospho-D-ribosylamino)pyrimidin-4(3H)-one + H2O <=> 5-Amino-6-(5'-phosphoribosylamino)uracil + Ammonia (R03459, EC 3.5.4.26). Catalysed by diaminohydroxyphosphoribosylaminopyrimidine deaminase / 5-amino-6-(5-phosphoribosylamino)uracil reductase: ribD (ShL2_01036).
(3) 5-Amino-6-(5'-phosphoribosylamino)uracil => 5-Amino-6-(5'-phospho-D-ribitylamino)uracil. 5-Amino-6-(5'-phospho-D-ribitylamino)uracil + NADP+ <=> 5-Amino-6-(5'-phosphoribosylamino)uracil + NADPH + H+ (R03458, EC 1.1.1.193). Catalysed by diaminohydroxyphosphoribosylaminopyrimidine deaminase / 5-amino-6-(5-phosphoribosylamino)uracil reductase: ribD.
(4) 5-Amino-6-(5'-phospho-D-ribitylamino)uracil => 5-Amino-6-(1-D-ribitylamino)uracil. 5-Amino-6-(5'-phospho-D-ribitylamino)uracil + H2O <=> 5-Amino-6-(1-D-ribitylamino)uracil + Orthophosphate (R07280, EC 3.1.3.104). Catalysed by 5-amino-6-(5-phospho-D-ribitylamino)uracil phosphatase: ShL2_01841.
(5) New starting compound: D-Ribulose 5-phosphate => L-3,4-Dihydroxybutan-2-one 4-phosphate. D-Ribulose 5-phosphate <=> L-3,4-Dihydroxybutan-2-one 4-phosphate + Formate (R07281, EC 4.1.99.12). Catalysed by 3,4-dihydroxy 2-butanone 4-phosphate synthase / GTP cyclohydrolase II: ribA.
(6) 5-Amino-6-(1-D-ribitylamino)uracil + L-3,4-Dihydroxybutan-2-one 4-phosphate => 6,7-Dimethyl-8-(D-ribityl)lumazine. 5-Amino-6-(1-D-ribitylamino)uracil + L-3,4-Dihydroxybutan-2-one 4-phosphate <=> 6,7-Dimethyl-8-(D-ribityl)lumazine + 2 H2O + Orthophosphate (R04457, EC 2.5.1.78). Catalysed by 6,7-dimethyl-8-ribityllumazine synthase: ribH (ShL2_01039).
(7) 6,7-Dimethyl-8-(D-ribityl)lumazine => Riboflavin. 2 6,7-Dimethyl-8-(D-ribityl)lumazine <=> Riboflavin + 5-Amino-6-(1-D-ribitylamino)uracil (R00066, EC 2.5.1.9). Catalysed by riboflavin synthase: ribB (ShL2_01037).
(8) Riboflavin => FMN. ATP + Riboflavin <=> ADP + FMN (R00549, EC 2.7.1.26). Catalysed by riboflavin kinase / FMN adenylyltransferase: ribC (ShL2_01575).
(9) FMN => FAD. ATP + FMN <=> Diphosphate + FAD (R00161, EC 2.7.7.2). Catalysed by riboflavin kinase / FMN adenylyltransferase: ribC.

[Reaction sequence 2]
(1) Chorismate <=> Isochorismate (R01717, EC 5.4.4.2). Catalysed by menaquinone-specific isochorismate synthase: menF (ShL2_01783).
(2) Isochorismate => 2-Succinyl-5-enolpyruvyl-6-hydroxy-3-cyclohexene-1-carboxylate. Isochorismate + 2-Oxoglutarate <=> 2-Succinyl-5-enolpyruvyl-6-hydroxy-3-cyclohexene-1-carboxylate + CO2 (R08165, EC 2.2.1.9). Catalysed by 2-succinyl-5-enolpyruvyl-6-hydroxy-3-cyclohexene-1-carboxylate synthase: menD (ShL2_01782).
(3) 2-Succinyl-5-enolpyruvyl-6-hydroxy-3-cyclohexene-1-carboxylate => (1R,6R)-6-Hydroxy-2-succinylcyclohexa-2,4-diene-1-carboxylate. 2-Succinyl-5-enolpyruvyl-6-hydroxy-3-cyclohexene-1-carboxylate <=> (1R,6R)-6-Hydroxy-2-succinylcyclohexa-2,4-diene-1-carboxylate + Pyruvate (R08166, EC 4.2.99.20). Catalysed by 2-succinyl-6-hydroxy-2,4-cyclohexadiene-1-carboxylate synthase: yfbB_2 (ShL2_01781).
(4) (1R,6R)-6-Hydroxy-2-succinylcyclohexa-2,4-diene-1-carboxylate => 2-Succinylbenzoate. 2-Succinylbenzoate + H2O <=> (1R,6R)-6-Hydroxy-2-succinylcyclohexa-2,4-diene-1-carboxylate (R04031, EC 4.2.1.113). Catalysed by o-succinylbenzoate synthase: ShL2_01018.
(5) 2-Succinylbenzoate => 2-Succinylbenzoyl-CoA. ATP + 2-Succinylbenzoate + CoA <=> AMP + Diphosphate + 2-Succinylbenzoyl-CoA (R04030, EC 6.2.1.26). Catalysed by o-succinylbenzoate---CoA ligase: ShL2_01017.
(6) 2-Succinylbenzoyl-CoA => 1,4-Dihydroxy-2-naphthoyl-CoA. 2-Succinylbenzoyl-CoA <=> 1,4-Dihydroxy-2-naphthoyl-CoA + H2O (R07263, EC 4.1.3.36). Catalysed by naphthoate synthase: menB (ShL2_01780).
(7) 1,4-Dihydroxy-2-naphthoyl-CoA => 1,4-Dihydroxy-2-naphthoate. 1,4-Dihydroxy-2-naphthoyl-CoA + H2O <=> 1,4-Dihydroxy-2-naphthoate + CoA (R07262, EC 3.1.2.28). Catalysed by 1,4-dihydroxy-2-naphthoyl-CoA hydrolase: ShL2_01868.
(8) 1,4-Dihydroxy-2-naphthoate + all-trans-Polyprenyl diphosphate => Demethylmenaquinol. all-trans-Polyprenyl diphosphate + 1,4-Dihydroxy-2-naphthoate <=> Demethylmenaquinol + Diphosphate + CO2 (R10757, EC 2.5.1.74). Catalysed by 1,4-dihydroxy-2-naphthoate polyprenyltransferase: menA (ShL2_01784).
(9) Demethylmenaquinol => Menaquinol. Demethylmenaquinol + S-Adenosyl-L-methionine <=> Menaquinol + S-Adenosyl-L-homocysteine (R09736, EC 2.1.1.163). Catalysed by demethylmenaquinone methyltransferase / 2-methoxy-6-polyprenyl-1,4-benzoquinol methylase: ShL2_01326.

[Reaction sequence 3]
(1) L-Glutamyl-tRNA(Glu) => (S)-4-Amino-5-oxopentanoate. L-Glutamyl-tRNA(Glu) + NADPH + H+ <=> (S)-4-Amino-5-oxopentanoate + tRNA(Glu) + NADP+ (R04109, EC 1.2.1.70). Catalysed by glutamyl-tRNA reductase: hemA (ShL2_01138).
(2) (S)-4-Amino-5-oxopentanoate => 5-Aminolevulinate. 5-Aminolevulinate <=> (S)-4-Amino-5-oxopentanoate (R02272, EC 5.4.3.8). Catalysed by glutamate-1-semialdehyde 2,1-aminomutase: gsaB (ShL2_00983), hemL (ShL2_01143).
(3) 5-Aminolevulinate => Porphobilinogen. 2 5-Aminolevulinate <=> Porphobilinogen + 2 H2O (R00036, EC 4.2.1.24). Catalysed by porphobilinogen synthase: hemB (ShL2_01142).
(4) Porphobilinogen => Hydroxymethylbilane. 4 Porphobilinogen + H2O <=> Hydroxymethylbilane + 4 Ammonia (R00084, EC 2.5.1.61). Catalysed by hydroxymethylbilane synthase: hemC (ShL2_01140).
(5) Hydroxymethylbilane => Uroporphyrinogen III. Hydroxymethylbilane <=> Uroporphyrinogen III + H2O (R03165, EC 4.2.1.75). Catalysed by uroporphyrinogen-III synthase: hemD (ShL2_01141).
(6) Uroporphyrinogen III => Coproporphyrinogen III. Uroporphyrinogen III <=> Coproporphyrinogen III + 4 CO2 (R03197, EC 4.1.1.37). Catalysed by uroporphyrinogen decarboxylase: hemE (ShL2_01013).
(7) Coproporphyrinogen III => Coproporphyrin III. Coproporphyrinogen III + 3 Oxygen <=> Coproporphyrin III + 3 Hydrogen peroxide (R04178, EC 1.3.3.15). Catalysed by protoporphyrinogen/coproporphyrinogen III oxidase: hemY (ShL2_01015).
(8) Coproporphyrin III => Fe-coproporphyrin III. Fe-coproporphyrin III + 2 H+ <=> Coproporphyrin III + Fe2+ (R11329, EC 4.99.1.9). Catalysed by protoporphyrin/coproporphyrin ferrochelatase: hemH (ShL2_01014).
(9) Fe-coproporphyrin III => Heme. Fe-coproporphyrin III + 2 Hydrogen peroxide <=> Heme + 2 CO2 + 4 H2O (R11522, EC 1.3.98.5). Catalysed by hydrogen peroxide-dependent heme synthase: ShL2_02200.

[Reaction sequence 4]
(1) L-Glutamyl-tRNA(Glu) => (S)-4-Amino-5-oxopentanoate. Reaction R04109 (hemA), as in step 1 of reaction sequence 3.
(2) (S)-4-Amino-5-oxopentanoate => 5-Aminolevulinate. Reaction R02272 (gsaB, hemL), as in step 2 of reaction sequence 3.
(3) 5-Aminolevulinate => Porphobilinogen. Reaction R00036 (hemB), as in step 3 of reaction sequence 3.
(4) Porphobilinogen => Hydroxymethylbilane. Reaction R00084 (hemC), as in step 4 of reaction sequence 3.
(5) Hydroxymethylbilane => Uroporphyrinogen III. Reaction R03165 (hemD), as in step 5 of reaction sequence 3.
(6) Uroporphyrinogen III => Precorrin 2. 2 S-Adenosyl-L-methionine + Uroporphyrinogen III <=> 2 S-Adenosyl-L-homocysteine + Precorrin 2 (R03194, EC 2.1.1.107). Catalysed by uroporphyrin-III C-methyltransferase: nasF_1 (ShL2_00323), nasF_2 (ShL2_00553).
(7) Precorrin 2 => Sirohydrochlorin. Precorrin 2 + NAD+ <=> Sirohydrochlorin + NADH + H+ (R03947, EC 1.3.1.76). Catalysed by precorrin-2 dehydrogenase: cysG (ShL2_00324).
(8) Sirohydrochlorin => Siroheme. Siroheme + 2 H+ <=> Fe2+ + Sirohydrochlorin (R02864, EC 4.99.1.4). Catalysed by sirohydrochlorin ferrochelatase: cbiX (ShL2_00550).

[Reaction sequence 5 (genes listed for only part of it)]
(1) GTP => Formamidopyrimidine nucleoside triphosphate. GTP + H2O <=> Formamidopyrimidine nucleoside triphosphate (R00428, EC 3.5.4.16). Catalysed by GTP cyclohydrolase IB: ShL2_02218.
(2) Formamidopyrimidine nucleoside triphosphate => 2,5-Diaminopyrimidine nucleoside triphosphate. Formamidopyrimidine nucleoside triphosphate + H2O <=> 2,5-Diaminopyrimidine nucleoside triphosphate + Formate (R05046, EC 3.5.4.16). Catalysed by GTP cyclohydrolase IB: ShL2_02218.
(3) 2,5-Diaminopyrimidine nucleoside triphosphate <=> 2,5-Diamino-6-(5'-triphosphoryl-3',4'-trihydroxy-2'-oxopentyl)-amino-4-oxopyrimidine (R05048, EC 3.5.4.16). Catalysed by GTP cyclohydrolase IB: ShL2_02218.
(4) 2,5-Diamino-6-(5'-triphosphoryl-3',4'-trihydroxy-2'-oxopentyl)-amino-4-oxopyrimidine => 7,8-Dihydroneopterin 3'-triphosphate. 7,8-Dihydroneopterin 3'-triphosphate + H2O <=> 2,5-Diamino-6-(5'-triphosphoryl-3',4'-trihydroxy-2'-oxopentyl)-amino-4-oxopyrimidine (R04639, EC 3.5.4.16). Catalysed by GTP cyclohydrolase IB: ShL2_02218.
(5) 7,8-Dihydroneopterin 3'-triphosphate => Dihydroneopterin phosphate. Reaction R04638. No gene is listed for this step.
(6) Dihydroneopterin phosphate => 7,8-Dihydroneopterin. Reaction R04621. No gene is listed for this step.
Alternative to steps 5-6: 7,8-Dihydroneopterin 3'-triphosphate => 7,8-Dihydroneopterin. 7,8-Dihydroneopterin 3'-triphosphate + 3 H2O <=> 7,8-Dihydroneopterin + 3 Orthophosphate (R04620, EC 3.1.3.1). Catalysed by alkaline phosphatase: phoA (ShL2_00309).
(7) 7,8-Dihydroneopterin => 6-(Hydroxymethyl)-7,8-dihydropterin. 7,8-Dihydroneopterin <=> Glycolaldehyde + 6-(Hydroxymethyl)-7,8-dihydropterin (R03504, EC 4.1.2.25). Catalysed by 7,8-dihydroneopterin aldolase/epimerase/oxygenase: folB (ShL2_02281).
(8) 6-(Hydroxymethyl)-7,8-dihydropterin => 6-Hydroxymethyl-7,8-dihydropterin diphosphate. ATP + 6-(Hydroxymethyl)-7,8-dihydropterin <=> AMP + 6-Hydroxymethyl-7,8-dihydropterin diphosphate (R03503, EC 2.7.6.3). Catalysed by 2-amino-4-hydroxy-6-hydroxymethyldihydropteridine diphosphokinase: folK (ShL2_02280).
(9) From the product of step 7: 6-(Hydroxymethyl)-7,8-dihydropterin => Dihydropteroate. 6-(Hydroxymethyl)-7,8-dihydropterin + 4-Aminobenzoate <=> Dihydropteroate + H2O (R03066, EC 2.5.1.15). Catalysed by dihydropteroate synthase: folP (ShL2_02282).
(10) From the product of step 8: 6-Hydroxymethyl-7,8-dihydropterin diphosphate => Dihydropteroate. 6-Hydroxymethyl-7,8-dihydropterin diphosphate + 4-Aminobenzoate <=> Diphosphate + Dihydropteroate (R03067, EC 2.5.1.15). Catalysed by dihydropteroate synthase: folP.
(11) Dihydropteroate => Dihydrofolate. ATP + Dihydropteroate + L-Glutamate <=> ADP + Orthophosphate + Dihydrofolate (R02237, EC 6.3.2.12, 6.3.2.17). Catalysed by dihydrofolate synthase / folylpolyglutamate synthase: folC (ShL2_01147).
(12) Dihydrofolate <=> Tetrahydrofolate. Tetrahydrofolate + NAD+ <=> Dihydrofolate + NADH + H+ (R00936, EC 1.5.1.3). Catalysed by dihydrofolate reductase: dfrA_2 (ShL2_01364). Alternatively: Tetrahydrofolate + NADP+ <=> Dihydrofolate + NADPH + H+ (R00939, EC 1.5.1.3). Catalysed by dihydrofolate reductase: dfrA_2.

[Reaction sequence 6]
(1) UMP <=> UDP. ATP + UMP <=> ADP + UDP (R00158, EC 2.7.4.22). Catalysed by uridylate kinase: smbA (ShL2_01589).
(2) UDP <=> UTP. ATP + UDP <=> ADP + UTP (R00156, EC 2.7.4.6). Catalysed by nucleoside-diphosphate kinase: ndk (ShL2_01328).
(3) UTP => CTP. ATP + UTP + Ammonia <=> ADP + Orthophosphate + CTP (R00571, EC 6.3.4.2). Catalysed by CTP synthase: ctrA (ShL2_00799). Alternatively: ATP + UTP + L-Glutamine + H2O <=> ADP + Orthophosphate + CTP + L-Glutamate (R00573, EC 6.3.4.2). Catalysed by CTP synthase: ctrA.
(4) CTP <=> CDP. ATP + CDP <=> ADP + CTP (R00570, EC 2.7.4.6). Catalysed by nucleoside-diphosphate kinase: ndk.

[Reaction sequence 7]
(1) L-Valine <=> 3-Methyl-2-oxobutanoic acid. L-Valine + 2-Oxoglutarate <=> 3-Methyl-2-oxobutanoic acid + L-Glutamate (R01214, EC 2.6.1.42). Catalysed by branched-chain amino acid aminotransferase: ilvE (ShL2_02236).
(2) 3-Methyl-2-oxobutanoic acid => 2-Dehydropantoate. 5,10-Methylenetetrahydrofolate + 3-Methyl-2-oxobutanoic acid + H2O <=> Tetrahydrofolate + 2-Dehydropantoate (R01226, EC 2.1.2.11). Catalysed by 3-methyl-2-oxobutanoate hydroxymethyltransferase: panB (ShL2_00107).
(3) 2-Dehydropantoate => (R)-Pantoate. (R)-Pantoate + NADP+ <=> 2-Dehydropantoate + NADPH + H+ (R02472, EC 1.1.1.169). Catalysed by 2-dehydropantoate 2-reductase: panE (ShL2_00106), apbA (ShL2_00514).
(4) New starting compound: L-Aspartate => beta-Alanine. L-Aspartate <=> beta-Alanine + CO2 (R00489, EC 4.1.1.11). Catalysed by aspartate 1-decarboxylase: panD (ShL2_00109).
(5) (R)-Pantoate + beta-Alanine => Pantothenate. ATP + (R)-Pantoate + beta-Alanine <=> AMP + Diphosphate + Pantothenate (R02473, EC 6.3.2.1). Catalysed by pantoate--beta-alanine ligase: panC (ShL2_00108).

[Reaction sequence 8]
(1) Pantothenate => D-4'-Phosphopantothenate. ATP + Pantothenate <=> ADP + D-4'-Phosphopantothenate (R03018, EC 2.7.1.33). Catalysed by type II pantothenate kinase: panK (ShL2_00796).
(2) D-4'-Phosphopantothenate => (R)-4'-Phosphopantothenoyl-L-cysteine. CTP + D-4'-Phosphopantothenate + L-Cysteine <=> CMP + Diphosphate + (R)-4'-Phosphopantothenoyl-L-cysteine (R04231, EC 6.3.2.5). Catalysed by phosphopantothenoylcysteine decarboxylase / phosphopantothenate---cysteine ligase: coaBC (ShL2_01635).
(3) (R)-4'-Phosphopantothenoyl-L-cysteine => Pantetheine 4'-phosphate. (R)-4'-Phosphopantothenoyl-L-cysteine <=> Pantetheine 4'-phosphate + CO2 (R03269, EC 4.1.1.36). Catalysed by phosphopantothenoylcysteine decarboxylase / phosphopantothenate---cysteine ligase: coaBC.
(4) Pantetheine 4'-phosphate => Dephospho-CoA. ATP + Pantetheine 4'-phosphate <=> Diphosphate + Dephospho-CoA (R03035, EC 2.7.7.3). Catalysed by pantetheine-phosphate adenylyltransferase: kdtB (ShL2_01698).
(5) Dephospho-CoA => CoA. ATP + Dephospho-CoA <=> ADP + CoA (R00130, EC 2.7.1.24). Catalysed by dephospho-CoA kinase: coaE (ShL2_01121).

[Reaction sequence 9]
(1) GTP => (8S)-3',8-Cyclo-7,8-dihydroguanosine 5'-triphosphate. GTP + S-Adenosyl-L-methionine + Reduced acceptor <=> (8S)-3',8-Cyclo-7,8-dihydroguanosine 5'-triphosphate + 5'-Deoxyadenosine + L-Methionine + Acceptor (R09394, EC 4.1.99.22). Catalysed by GTP 3',8-cyclase: ShL2_00683.
(2) (8S)-3',8-Cyclo-7,8-dihydroguanosine 5'-triphosphate => Precursor Z. (8S)-3',8-Cyclo-7,8-dihydroguanosine 5'-triphosphate + H2O <=> Precursor Z + Diphosphate (R11372, EC 4.6.1.17). Catalysed by cyclic pyranopterin monophosphate synthase: moaC (ShL2_00677).
(3) Precursor Z => Molybdopterin. Precursor Z + 2 Thiocarboxy-[sulfur-carrier protein] <=> Molybdopterin + 2 Sulfur-carrier protein (R09395, EC 2.8.1.12). Catalysed by molybdopterin synthase catalytic subunit: moaE (ShL2_00680).
(4) Molybdopterin => Adenylated molybdopterin. ATP + Molybdopterin <=> Diphosphate + Adenylated molybdopterin (R09726, EC 2.7.7.75). Catalysed by molybdopterin adenylyltransferase: moaB (ShL2_00676).
(5) Adenylated molybdopterin => Molybdoenzyme molybdenum cofactor. Adenylated molybdopterin + Molybdate <=> Molybdoenzyme molybdenum cofactor + AMP + H2O (R09735, EC 2.10.1.1). Catalysed by molybdopterin molybdotransferase: moeA (ShL2_00678).

[Reaction sequence 10]
(1) IMP => N6-(1,2-Dicarboxyethyl)-AMP. GTP + IMP + L-Aspartate <=> GDP + Orthophosphate + N6-(1,2-Dicarboxyethyl)-AMP (R01135, EC 6.3.4.4). Catalysed by adenylosuccinate synthase: purA (ShL2_00016).
(2) N6-(1,2-Dicarboxyethyl)-AMP => AMP. N6-(1,2-Dicarboxyethyl)-AMP <=> Fumarate + AMP (R01083, EC 4.3.2.2). Catalysed by adenylosuccinate lyase: purB (ShL2_00931).
(3) AMP => ADP. ATP + AMP <=> 2 ADP (R00127, EC 2.7.4.3). Catalysed by adenylate kinase: adk (ShL2_00722).
(4) ADP => ATP. ATP + NDP <=> ADP + Nucleoside triphosphate (R00331, EC 2.7.4.6). Catalysed by nucleoside-diphosphate kinase: ndk.

[Reaction sequence 11]
(1) Tetrahydrofolate => 5,10-Methylenetetrahydrofolate. 5,10-Methylenetetrahydrofolate + Glycine + H2O <=> Tetrahydrofolate + L-Serine (R00945, EC 2.1.2.1). Catalysed by glycine hydroxymethyltransferase: glyA (ShL2_00813).
(2) 5,10-Methylenetetrahydrofolate <=> 5,10-Methenyltetrahydrofolate. 5,10-Methylenetetrahydrofolate + NADP+ <=> 5,10-Methenyltetrahydrofolate + NADPH (R01220, EC 1.5.1.5). Catalysed by methylenetetrahydrofolate dehydrogenase (NADP+) / methenyltetrahydrofolate cyclohydrolase: folD (ShL2_01763).
(3) 5,10-Methenyltetrahydrofolate <=> 10-Formyltetrahydrofolate. 5,10-Methenyltetrahydrofolate + H2O <=> 10-Formyltetrahydrofolate + H+ (R01655, EC 3.5.4.9). Catalysed by methylenetetrahydrofolate dehydrogenase (NADP+) / methenyltetrahydrofolate cyclohydrolase: folD.
(4) 10-Formyltetrahydrofolate => Tetrahydrofolate. Tetrahydrofolate + Formate + ATP <=> ADP + Orthophosphate + 10-Formyltetrahydrofolate (R00943, EC 6.3.4.3). Catalysed by formate--tetrahydrofolate ligase: fhs (ShL2_01078).

[Reaction sequence 12]
(1) Octanoyl-[acp] => [Glycine cleavage system H]-N6-octanoyl-L-lysine. Octanoyl-[acp] + Glycine cleavage system H <=> [Glycine cleavage system H]-N6-octanoyl-L-lysine + Acyl-carrier protein (R12428, EC 2.3.1.181). Catalysed by lipoyl(octanoyl) transferase: ShL2_01267.
(2) [Glycine cleavage system H]-N6-octanoyl-L-lysine => Dihydrolipoylprotein. [Glycine cleavage system H]-N6-octanoyl-L-lysine + [Fe-S] cluster scaffold protein carrying a [4Fe-4S]2+ cluster + 2 S-Adenosyl-L-methionine + 2 Reduced [2Fe-2S] ferredoxin + 8 H+ <=> Dihydrolipoylprotein + [Fe-S] cluster scaffold protein + 2 Hydrogen sulfide + 4 Fe2+ + 2 L-Methionine + 2 5'-Deoxyadenosine + 2 Oxidized [2Fe-2S] ferredoxin (R12424, EC 2.8.1.8). Catalysed by lipoyl synthase: lipA (ShL2_01887).
(3) Dihydrolipoylprotein => Enzyme N6-(dihydrolipoyl)lysine. Dihydrolipoylprotein + Lipoyl-carrier protein E2 <=> Glycine cleavage system H + Enzyme N6-(dihydrolipoyl)lysine (R12432, EC 2.3.1.204). Catalysed by lipoyl-[GcvH]:protein N-lipoyltransferase: lplA2 (ShL2_02198).

[Reaction sequence 13 (genes listed for only part of it)]
(1) L-Glutamate => L-Glutamyl-tRNA(Glu). tRNA(Glu) + L-Glutamate + ATP <=> L-Glutamyl-tRNA(Glu) + Diphosphate + AMP (R05578, EC 6.1.1.24). Catalysed by nondiscriminating glutamyl-tRNA synthetase: gltX (ShL2_02267).
(2) L-Glutamyl-tRNA(Glu) => (S)-4-Amino-5-oxopentanoate. Reaction R04109 (hemA), as in step 1 of reaction sequence 3.
(3) (S)-4-Amino-5-oxopentanoate => 5-Aminolevulinate. Reaction R02272 (gsaB, hemL), as in step 2 of reaction sequence 3.
(4) 5-Aminolevulinate => Porphobilinogen. Reaction R00036 (hemB), as in step 3 of reaction sequence 3.
(5) Porphobilinogen => Hydroxymethylbilane. Reaction R00084 (hemC), as in step 4 of reaction sequence 3.
(6) Hydroxymethylbilane => Uroporphyrinogen III. Reaction R03165 (hemD), as in step 5 of reaction sequence 3.
(7) Uroporphyrinogen III => Coproporphyrinogen III. Reaction R03197 (hemE), as in step 6 of reaction sequence 3.
(8) Coproporphyrinogen III => Protoporphyrinogen IX. Reaction R03220 or R06895. No gene is listed for this step.
(9) Protoporphyrinogen IX => Protoporphyrin. Protoporphyrinogen IX + 3 Oxygen <=> Protoporphyrin + 3 Hydrogen peroxide (R03222, EC 1.3.3.4). Catalysed by protoporphyrinogen/coproporphyrinogen III oxidase: hemY.
(10) Protoporphyrin => Heme. Protoporphyrin + Fe2+ <=> Heme + 2 H+ (R00310, EC 4.98.1.1). Catalysed by protoporphyrin/coproporphyrin ferrochelatase: hemH.

[Reaction sequence 14 (genes listed for only part of it)]
(1) Malonyl-[acyl-carrier protein] => Malonyl-[acp] methyl ester. Reaction R09543. No gene is listed for this step.
(2) Malonyl-[acp] methyl ester => 3-Ketoglutaryl-[acp] methyl ester. Malonyl-[acp] methyl ester + Malonyl-[acyl-carrier protein] <=> 3-Ketoglutaryl-[acp] methyl ester + CO2 + Acyl-carrier protein (R10115, EC 2.3.1.179). Catalysed by 3-oxoacyl-[acyl-carrier-protein] synthase II: fabB (ShL2_01835).
(3) 3-Ketoglutaryl-[acp] methyl ester => 3-Hydroxyglutaryl-[acp] methyl ester. 3-Ketoglutaryl-[acp] methyl ester + NADPH + H+ <=> 3-Hydroxyglutaryl-[acp] methyl ester + NADP+ (R10116, EC 1.1.1.100). Catalysed by 3-oxoacyl-[acyl-carrier protein] reductase: ShL2_01567, fabG_3 (ShL2_01615).
(4) 3-Hydroxyglutaryl-[acp] methyl ester => Enoylglutaryl-[acp] methyl ester. 3-Hydroxyglutaryl-[acp] methyl ester <=> Enoylglutaryl-[acp] methyl ester + H2O (R10117, EC 4.2.1.59). Catalysed by 3-hydroxyacyl-[acyl-carrier-protein] dehydratase: fabZ (ShL2_00827).
(5) Enoylglutaryl-[acp] methyl ester => Glutaryl-[acp] methyl ester. Enoylglutaryl-[acp] methyl ester + NADPH + H+ <=> Glutaryl-[acp] methyl ester + NADP+ (R10118, EC 1.3.1.10). Catalysed by enoyl-[acyl-carrier protein] reductase I: fabI_1 (ShL2_01809), fabI_2 (ShL2_02408).
(6) Glutaryl-[acp] methyl ester => 3-Ketopimeloyl-[acp] methyl ester. Glutaryl-[acp] methyl ester + Malonyl-[acyl-carrier protein] <=> 3-Ketopimeloyl-[acp] methyl ester + CO2 + Acyl-carrier protein (R10119, EC 2.3.1.179). Catalysed by 3-oxoacyl-[acyl-carrier-protein] synthase II: fabB.
(7) 3-Ketopimeloyl-[acp] methyl ester => 3-Hydroxypimeloyl-[acp] methyl ester. 3-Ketopimeloyl-[acp] methyl ester + NADPH + H+ <=> 3-Hydroxypimeloyl-[acp] methyl ester + NADP+ (R10120, EC 1.1.1.100). Catalysed by 3-oxoacyl-[acyl-carrier protein] reductase: ShL2_01567, fabG_3.
(8) 3-Hydroxypimeloyl-[acp] methyl ester => Enoylpimeloyl-[acp] methyl ester. 3-Hydroxypimeloyl-[acp] methyl ester <=> Enoylpimeloyl-[acp] methyl ester + H2O (R10121, EC 4.2.1.59). Catalysed by 3-hydroxyacyl-[acyl-carrier-protein] dehydratase: fabZ.
(9) Enoylpimeloyl-[acp] methyl ester => Pimeloyl-[acyl-carrier protein] methyl ester. Enoylpimeloyl-[acp] methyl ester + NADPH + H+ <=> Pimeloyl-[acyl-carrier protein] methyl ester + NADP+ (R10122, EC 1.3.1.10). Catalysed by enoyl-[acyl-carrier protein] reductase I: fabI_1, fabI_2.
(10) Pimeloyl-[acyl-carrier protein] methyl ester => Pimeloyl-[acyl-carrier protein]. Reaction R09725. No gene is listed for this step.

[Reaction sequence 15 (genes listed for only part of it)]
(1) Sulfur-carrier protein => Adenylyl-[sulfur-carrier protein]. Sulfur-carrier protein + ATP <=> Adenylyl-[sulfur-carrier protein] + Diphosphate (R07459, EC 2.7.7.73). Catalysed by sulfur carrier protein ThiS adenylyltransferase: ShL2_00456.
(2) Adenylyl-[sulfur-carrier protein] => Thiocarboxy-[sulfur-carrier protein]. [Enzyme]-S-sulfanylcysteine + Adenylyl-[sulfur-carrier protein] + Reduced acceptor <=> AMP + Thiocarboxy-[sulfur-carrier protein] + [Enzyme]-cysteine + Acceptor (R07461, EC 2.8.1.4). Catalysed by tRNA uracil 4-sulfurtransferase: thiI (ShL2_01095).
(3) New starting compound: Glycine => Iminoglycine. Glycine + Oxygen <=> Iminoglycine + Hydrogen peroxide (R07463, EC 1.4.3.19). Catalysed by glycine oxidase: thiO (ShL2_00459).
(4) 1-Deoxy-D-xylulose 5-phosphate + Iminoglycine + Thiocarboxy-[sulfur-carrier protein] => 2-[(2R,5Z)-2-Carboxy-4-methylthiazol-5(2H)-ylidene]ethyl phosphate. 1-Deoxy-D-xylulose 5-phosphate + Iminoglycine + Thiocarboxy-[sulfur-carrier protein] <=> 2-[(2R,5Z)-2-Carboxy-4-methylthiazol-5(2H)-ylidene]ethyl phosphate + Sulfur-carrier protein + 2 H2O (R10247, EC 2.8.1.10). Catalysed by thiazole synthase: thiG (ShL2_00457).
(5) 2-[(2R,5Z)-2-Carboxy-4-methylthiazol-5(2H)-ylidene]ethyl phosphate <=> 2-(2-Carboxy-4-methylthiazol-5-yl)ethyl phosphate (R09977, EC 5.3.99.10). Catalysed by thiazole tautomerase (transcriptional regulator TenI): tenI (ShL2_00460).
(6) New starting compound: Aminoimidazole ribotide => 4-Amino-2-methyl-5-(phosphooxymethyl)pyrimidine. Reaction R03472. No gene is listed for this step.
(7) 4-Amino-2-methyl-5-(phosphooxymethyl)pyrimidine => 4-Amino-5-hydroxymethyl-2-methylpyrimidine diphosphate. ATP + 4-Amino-2-methyl-5-(phosphooxymethyl)pyrimidine <=> ADP + 4-Amino-5-hydroxymethyl-2-methylpyrimidine diphosphate (R04509, EC 2.7.4.7). Catalysed by hydroxymethylpyrimidine/phosphomethylpyrimidine kinase: thiD (ShL2_00832).
(8) 4-Amino-5-hydroxymethyl-2-methylpyrimidine diphosphate + 2-(2-Carboxy-4-methylthiazol-5-yl)ethyl phosphate => Thiamin monophosphate. 4-Amino-5-hydroxymethyl-2-methylpyrimidine diphosphate + 2-(2-Carboxy-4-methylthiazol-5-yl)ethyl phosphate <=> Thiamin monophosphate + Diphosphate + CO2 (R10712, EC 2.5.1.3). Catalysed by thiamine-phosphate pyrophosphorylase: thiE (ShL2_00834).
(9) Thiamin monophosphate => Thiamin diphosphate. Reaction R00617. No gene is listed for this step.

[Reaction sequence 16]
(1) L-Glutamine => Carbamoyl phosphate. 2 ATP + L-Glutamine + HCO3- + H2O <=> 2 ADP + Orthophosphate + L-Glutamate + Carbamoyl phosphate (R00575, EC 6.3.5.5). Catalysed by carbamoyl-phosphate synthase large subunit: carB (ShL2_01643); carbamoyl-phosphate synthase small subunit: pyrAA (ShL2_01644).
(2) Carbamoyl phosphate => N-Carbamoyl-L-aspartate. Carbamoyl phosphate + L-Aspartate <=> Orthophosphate + N-Carbamoyl-L-aspartate (R01397, EC 2.1.3.2). Catalysed by aspartate carbamoyltransferase catalytic subunit: pyrB (ShL2_01646).
(3) N-Carbamoyl-L-aspartate => (S)-Dihydroorotate. (S)-Dihydroorotate + H2O <=> N-Carbamoyl-L-aspartate (R01993, EC 3.5.2.3). Catalysed by dihydroorotase: pyrC (ShL2_01645).
(4) (S)-Dihydroorotate => Orotate. (S)-Dihydroorotate + Fumarate <=> Orotate + Succinate (R01867, EC 1.3.98.1). Catalysed by dihydroorotate dehydrogenase (fumarate): pyrD (ShL2_00375).
(5) Orotate + 5-Phospho-alpha-D-ribose 1-diphosphate => Orotidine 5'-phosphate. Orotidine 5'-phosphate + Diphosphate <=> Orotate + 5-Phospho-alpha-D-ribose 1-diphosphate (R01870, EC 2.4.2.10). Catalysed by orotate phosphoribosyltransferase: pyrE (ShL2_01641).
(6) Orotidine 5'-phosphate => UMP. Orotidine 5'-phosphate <=> UMP + CO2 (R00965, EC 4.1.1.23). Catalysed by orotidine-5'-phosphate decarboxylase: pyrF (ShL2_01642).

[Further reactions]
2-Methoxy-6-all-trans-polyprenyl-1,4-benzoquinol => 5-Methoxy-2-methyl-3-(all-trans-polyprenyl)benzene-1,4-diol. S-Adenosyl-L-methionine + 2-Methoxy-6-all-trans-polyprenyl-1,4-benzoquinol <=> S-Adenosyl-L-homocysteine + 5-Methoxy-2-methyl-3-(all-trans-polyprenyl)benzene-1,4-diol (R09737, EC 2.1.1.201). Catalysed by demethylmenaquinone methyltransferase / 2-methoxy-6-polyprenyl-1,4-benzoquinol methylase: ShL2_01326.
Nicotinate D-ribonucleotide => Deamino-NAD+. ATP + Nicotinate D-ribonucleotide <=> Diphosphate + Deamino-NAD+ (R03005, EC 2.7.7.18). Catalysed by nicotinate-nucleotide adenylyltransferase: nadD (ShL2_01203).
Deamino-NAD+ => NAD+. ATP + Deamino-NAD+ + Ammonia <=> AMP + Diphosphate + NAD+ (R00189, EC 6.3.1.5). Catalysed by NAD+ synthase: nadE (ShL2_00928).
D-Fructose 6-phosphate => D-Mannose 6-phosphate. D-Mannose 6-phosphate <=> D-Fructose 6-phosphate (R00772, EC 5.3.1.8). Catalysed by mannose-6-phosphate isomerase: manA1 (ShL2_00782).
D-Glucose 1-phosphate => UDP-glucose. UTP + D-Glucose 1-phosphate <=> Diphosphate + UDP-glucose (R00289, EC 2.7.7.9). Catalysed by UTP--glucose-1-phosphate uridylyltransferase: galU (ShL2_00473).
Thiamin monophosphate => Thiamine. Thiamin monophosphate + H2O <=> Thiamine + Orthophosphate (R02135, EC 3.1.3.1). Catalysed by alkaline phosphatase: phoA.
Dethiobiotin => Biotin. Dethiobiotin + Sulfur donor + 2 S-Adenosyl-L-methionine + 2 e- + 2 H+ <=> Biotin + 2 L-Methionine + 2 5'-Deoxyadenosine (R01078, EC 2.8.1.6). Catalysed by biotin synthase: bioB (ShL2_00186).
3-Aminopropanal => beta-Alanine. 3-Aminopropanal + NAD+ + H2O <=> beta-Alanine + NADH + H+ (R00904, EC 1.2.1.3). Catalysed by aldehyde dehydrogenase (NAD+): aldA (ShL2_00804), ShL2_02157.
[Lipoyl-carrier protein E2]-N6-octanoyl-L-lysine => Enzyme N6-(dihydrolipoyl)lysine. [Lipoyl-carrier protein E2]-N6-octanoyl-L-lysine + [Fe-S] cluster scaffold protein carrying a [4Fe-4S]2+ cluster + 2 S-Adenosyl-L-methionine + 2 Reduced [2Fe-2S] ferredoxin + 8 H+ <=> Enzyme N6-(dihydrolipoyl)lysine + [Fe-S] cluster scaffold protein + 2 Hydrogen sulfide + 4 Fe2+ + 2 L-Methionine + 2 5'-Deoxyadenosine + 2 Oxidized [2Fe-2S] ferredoxin (R12423, EC 2.8.1.8). Catalysed by lipoyl synthase: lipA.
D-Ribose 5-phosphate + D-Glyceraldehyde 3-phosphate + L-Glutamine => Pyridoxal phosphate. D-Ribose 5-phosphate + D-Glyceraldehyde 3-phosphate + L-Glutamine <=> Pyridoxal phosphate + L-Glutamate + 3 H2O + Orthophosphate (R10089, EC 4.3.3.6). Catalysed by pyridoxal 5'-phosphate synthase pdxS subunit: pdxS (ShL2_02276); pyridoxal 5'-phosphate synthase pdxT subunit: ShL2_02275.
Chorismate => 4-Amino-4-deoxychorismate. Chorismate + L-Glutamine <=> 4-Amino-4-deoxychorismate + L-Glutamate (R01716, EC 2.6.1.85). Catalysed by para-aminobenzoate synthetase component II: pabA (ShL2_02033); para-aminobenzoate synthetase component I: pabB (ShL2_02032).
4-Amino-4-deoxychorismate => 4-Aminobenzoate. 4-Amino-4-deoxychorismate <=> 4-Aminobenzoate + Pyruvate (R05553, EC 4.1.3.38). Catalysed by 4-amino-4-deoxychorismate lyase: pabC (ShL2_02031).
Phylloquinone => Phylloquinol. Phylloquinone + NADH + H+ <=> Phylloquinol + NAD+ (R03816, EC 1.6.5.2). Catalysed by NAD(P)H dehydrogenase (quinone): ywrO (ShL2_00125), ShL2_00169.
Heme => Heme O. Heme + H2O + trans,trans-Farnesyl diphosphate <=> Heme O + Diphosphate (R07411, EC 2.5.1.141). Catalysed by heme o synthase: ctaB (ShL2_01706).
Heme O => Heme A. Heme O + H2O + 2 Acceptor <=> Heme A + 2 Reduced acceptor (R07412, EC 1.17.99.9). Catalysed by heme a synthase: ctaA (ShL2_01707).
GTP => 7,8-Dihydroneopterin 3'-triphosphate. GTP + H2O <=> 7,8-Dihydroneopterin 3'-triphosphate + Formate (R00424, EC 3.5.4.16). Catalysed by GTP cyclohydrolase IB: ShL2_02218.
7,8-Dihydroneopterin 3'-triphosphate => 6-Pyruvoyltetrahydropterin. 7,8-Dihydroneopterin 3'-triphosphate <=> 6-Pyruvoyltetrahydropterin + Triphosphate (R04286, EC 4.2.3.12). Catalysed by 6-pyruvoyltetrahydropterin/6-carboxytetrahydropterin synthase: ShL2_00084, ShL2_02035.
4-Methyl-5-(2-phosphooxyethyl)thiazole + 4-Amino-5-hydroxymethyl-2-methylpyrimidine diphosphate => Thiamin monophosphate. 4-Amino-5-hydroxymethyl-2-methylpyrimidine diphosphate + 4-Methyl-5-(2-phosphooxyethyl)thiazole <=> Diphosphate + Thiamin monophosphate (R03223, EC 2.5.1.3). Catalysed by thiamine-phosphate pyrophosphorylase: thiE.
Menaquinone => Menaquinol. Menaquinone + H+ + NADH <=> Menaquinol + NAD+ (R02964, EC 1.6.5.2). Catalysed by NAD(P)H dehydrogenase (quinone): ywrO, ShL2_00169.
NAD+ => NADP+. ATP + NAD+ <=> ADP + NADP+ (R00104, EC 2.7.1.23). Catalysed by NAD+ kinase: ppnK (ShL2_01813).
Dihydrofolate <=> Folate. Dihydrofolate + NAD+ <=> Folate + NADH + H+ (R02235, EC 1.5.1.3). Catalysed by dihydrofolate reductase: dfrA_2.
Folate => Tetrahydrofolate. Tetrahydrofolate + 2 NAD+ <=> Folate + 2 NADH + 2 H+ (R00937, EC 1.5.1.3). Catalysed by dihydrofolate reductase: dfrA_2.
Tetrahydrofolate <=> THF-L-glutamate. ATP + Tetrahydrofolate + L-Glutamate <=> ADP + Orthophosphate + THF-L-glutamate (R00942, EC 6.3.2.17). Catalysed by dihydrofolate synthase / folylpolyglutamate synthase: folC.
Folate => Tetrahydrofolate. Tetrahydrofolate + 2 NADP+ <=> Folate + 2 NADPH + 2 H+ (R00940, EC 1.5.1.3). Catalysed by dihydrofolate reductase: dfrA_2.
Dihydrofolate <=> Folate. Dihydrofolate + NADP+ <=> Folate + NADPH + H+ (R02236, EC 1.5.1.3). Catalysed by dihydrofolate reductase: dfrA_2.
Thiamine => 5-(2-Hydroxyethyl)-4-methylthiazole + 4-Amino-5-hydroxymethyl-2-methylpyrimidine. Thiamine + H2O <=> 4-Amino-5-hydroxymethyl-2-methylpyrimidine + 5-(2-Hydroxyethyl)-4-methylthiazole + H+ (R02133, EC 3.5.99.2). Catalysed by thiaminase (transcriptional activator TenA): tenA (ShL2_00831).
4-Amino-5-hydroxymethyl-2-methylpyrimidine => 4-Amino-2-methyl-5-(phosphooxymethyl)pyrimidine. ATP + 4-Amino-5-hydroxymethyl-2-methylpyrimidine <=> ADP + 4-Amino-2-methyl-5-(phosphooxymethyl)pyrimidine (R03471, EC 2.7.1.49). Catalysed by hydroxymethylpyrimidine/phosphomethylpyrimidine kinase: thiD.
5-(2-Hydroxyethyl)-4-methylthiazole => 4-Methyl-5-(2-phosphooxyethyl)thiazole. ATP + 5-(2-Hydroxyethyl)-4-methylthiazole <=> ADP + 4-Methyl-5-(2-phosphooxyethyl)thiazole (R04448, EC 2.7.1.50). Catalysed by hydroxyethylthiazole kinase: thiM (ShL2_00833).
Enzyme N6-(dihydrolipoyl)lysine <=> Enzyme N6-(lipoyl)lysine. Enzyme N6-(dihydrolipoyl)lysine + NAD+ <=> Enzyme N6-(lipoyl)lysine + NADH + H+ (R07618, EC 1.8.1.4). Catalysed by dihydrolipoyl dehydrogenase: pdhD_2 (ShL2_00146), pdhD_3 (ShL2_00150), lpdA (ShL2_01281), pdhD_4 (ShL2_01727).
Pyridoxal <=> Pyridoxal phosphate. ATP + Pyridoxal <=> ADP + Pyridoxal phosphate (R00174, EC 2.7.1.35). Catalysed by pyridoxine kinase: thiD1_1 (ShL2_02207).
L-Methionine => S-Adenosyl-L-methionine. Orthophosphate + Diphosphate + S-Adenosyl-L-methionine <=> ATP + L-Methionine + H2O (R00177, EC 2.5.1.6). Catalysed by S-adenosylmethionine synthetase: metK (ShL2_01023).
Nicotinate => Nicotinate D-ribonucleotide. Nicotinate D-ribonucleotide + Diphosphate + ADP + Orthophosphate <=> Nicotinate + 5-Phospho-alpha-D-ribose 1-diphosphate + ATP + H2O + H+ (R01724, EC 6.3.4.21). Catalysed by nicotinate phosphoribosyltransferase: nadC (ShL2_00927).
Pyridoxine <=> Pyridoxine phosphate. ATP + Pyridoxine <=> ADP + Pyridoxine phosphate (R01909, EC 2.7.1.35). Catalysed by pyridoxine kinase: thiD1_1.
L-Cysteine => [Enzyme]-S-sulfanylcysteine. [Enzyme]-cysteine + L-Cysteine <=> [Enzyme]-S-sulfanylcysteine + L-Alanine (R07460, EC 2.8.1.7). Catalysed by cysteine desulfurase: ShL2_01094, nifS (ShL2_01179).
Octanoic acid => [Lipoyl-carrier protein E2]-N6-octanoyl-L-lysine. ATP + Octanoic acid + Lipoyl-carrier protein E2 <=> [Lipoyl-carrier protein E2]-N6-octanoyl-L-lysine + AMP + Diphosphate (R12429, EC 6.3.1.20). Catalysed by lipoate---protein ligase: lplA1 (ShL2_00179), ShL2_01793.
7,8-Dihydrobiopterin => Tetrahydrobiopterin. Tetrahydrobiopterin + NADP+ <=> 7,8-Dihydrobiopterin + NADPH + H+ (R11765, EC 1.5.1.3). Catalysed by dihydrofolate reductase: dfrA_2.
THF-polyglutamate <=> THF-polyglutamate. ATP + THF-polyglutamate(n) + L-Glutamate <=> ADP + Orthophosphate + THF-polyglutamate(n+1) (R04241, EC 6.3.2.17). Catalysed by dihydrofolate synthase / folylpolyglutamate synthase: folC.

The pathway described above: Biosynthesis of cofactors - Staphylococcus haemolyticus Sh29/312/L2
KEGG pathway shh01240
Class: Pathway map

[Modules complete in this genome]
Riboflavin biosynthesis, plants and bacteria, GTP => riboflavin/FMN/FAD (M00125)
Tetrahydrofolate biosynthesis, GTP => THF (M00126)
Adenine ribonucleotide biosynthesis, IMP => ADP,ATP (M00049)
Pyrimidine ribonucleotide biosynthesis, UMP => UDP/UTP,CDP/CTP (M00052)
C1-unit interconversion, prokaryotes (M00140)
Menaquinone biosynthesis, chorismate (+ polyprenyl-PP) => menaquinol (M00116)
Pantothenate biosynthesis, valine/L-aspartate => pantothenate (M00119)
Coenzyme A biosynthesis, pantothenate => CoA (M00120)
Siroheme biosynthesis, glutamyl-tRNA => siroheme (M00846)
Lipoic acid biosynthesis, animals and bacteria, octanoyl-ACP => dihydrolipoyl-H => dihydrolipoyl-E2 (M00883)
Molybdenum cofactor biosynthesis, GTP => molybdenum cofactor (M00880)
Heme biosynthesis, bacteria, glutamyl-tRNA => coproporphyrin III => heme (M00926)
Pyridoxal phosphate biosynthesis, R5P + glyceraldehyde-3P + glutamine => pyridoxal-P (M00916)
